Organism: Saccharomyces cerevisiae S288C
Source: YMDB

Proteins
Probable 1-acyl-sn-glycerol-3-phosphate acyltransferase (SLC1, YDL052C, P33333); Glycerol-3-phosphate O-acyltransferase 1 (GPT1, YBL011W, P32784); Glycerol-3-phosphate O-acyltransferase 2 (GPT2, YKR067W, P36148); Lysophospholipid acyltransferase (ALE1, YOR175C, Q08548); CDP-diacylglycerol--glycerol-3-phosphate 3-phosphatidyltransferase (PGS1, YCL004W, P25578); Phosphatidate cytidylyltransferase (CDS1, YBR029C, P38221); Cardiolipin synthase (CRD1, YDL142C, Q07560); Lipase 5 (TGL5, YOR081C, Q12043); Lipase 4 (TGL4, YKR089C, P36165); Phosphatidylglycerophosphatase GEP4, mitochondrial (GEP4, YHR100C, P38812); Taz1p (N1NWI7); Cld1p (N1P9W4); Mitochondrial distribution and morphology protein 35 (MDM35, YKL053C-A, O60200); Mitochondrial distribution and morphology protein 10 (MDM10, YAL010C, P18409); Maintenance of mitochondrial morphology protein 1 (MMM1, YLL006W, P41800); Mitochondrial distribution and morphology protein 34 (MDM34, YGL219C, P53083); Phosphatidate cytidylyltransferase, mitochondrial (TAM41, YGR046W, P53230); Protein UPS1, mitochondrial (UPS1, YLR193C, Q05776); Lysophosphatidic acid:oleoyl-CoA acyltransferase 1 (LOA1, YPR139C, Q06508); Mitochondrial distribution and morphology protein 12 (MDM12, YOL009C, Q92328)

Metabolites
Coenzyme A; Glycerol 3-phosphate; Pyrophosphate; LPA(16:0/0:0); Cytidine triphosphate; Palmityl-CoA; Dihydroxyacetone phosphate; Cytidine monophosphate; NADPH; NADP; hexadec-2-enoyl-CoA; palmitoyl-CoA; hydron; water; phosphate; PA(16:0/16:1(9Z)); CL(12:0/12:0/20:0/26:0); 1-MLCL(0:0/12:0/12:0/20:0); 2-MLCL(12:0/12:0/20:0/0:0); CDP-DG(12:0/12:0); CDP-DG(20:0/26:0); PA(12:0/12:0); PG(12:0/12:0); Glycerone phosphate; PGP(12:0/12:0)

Reactions of these enzymes among the pathway's metabolites
1. PA(12:0/12:0) + Hydrogen Ion + Cytidine triphosphate => Pyrophosphate + CDP-DG(12:0/12:0); enzyme: Phosphatidate cytidylyltransferase (CDS1), Phosphatidate cytidylyltransferase, mitochondrial (TAM41)
2. CDP-DG(12:0/12:0) + Glycerol 3-phosphate => PGP(12:0/12:0) + Hydrogen Ion + Cytidine monophosphate; enzyme: CDP-diacylglycerol--glycerol-3-phosphate 3-phosphatidyltransferase (PGS1)
3. PGP(12:0/12:0) + Water => Phosphate + PG(12:0/12:0); enzyme: Phosphatidylglycerophosphatase GEP4, mitochondrial (GEP4)
4. PG(12:0/12:0) + CDP-DG(20:0/26:0) => Cytidine monophosphate + hydron + CL(12:0/12:0/20:0/26:0); enzyme: Cardiolipin synthase (CRD1)
5. CL(12:0/12:0/20:0/26:0) => 1-MLCL(0:0/12:0/12:0/20:0); enzyme: Cld1p (N1P9W4)
6. 2-MLCL(12:0/12:0/20:0/0:0) => CL(12:0/12:0/20:0/26:0); enzyme: Taz1p (N1NWI7)

Pathway: Cardiolipin Biosynthesis CL(12:0/12:0/20:0/26:0) (PW006060)